De Novo Triacylglycerol Biosynthesis TG(21:0/15:0/a-13:0) (SMP0035365, PW036267)

Organism: Homo sapiens
Category: Metabolic

Description:
A triglyceride (TG, triacylglycerol, TAG, or triacylglyceride) is an ester derived from glycerol and three fatty acids. Triglycerides are the main constituents of body fat in humans and other animals, as well as vegetable fat. They are also present in the blood to enable the bidirectional transference of adipose fat and blood glucose from the liver, and are a major component of human skin oils. (Wikipedia) De novo biosynthesis of triglycerides is also known as the phosphatidic acid pathway, and it is mainly associated with the liver and adipose tissue. All membrane-localized enzymes are coloured dark green in the image. First, dihydroxyacetone phosphate (or glycerone phosphate) from glycolysis is used by the cytosolic enzyme glycerol-3-phosphate dehydrogenase [NAD(+)] to synthesize sn-glycerol 3-phosphate. Second, the mitochondrial outer membrane enzyme glycerol-3-phosphate acyltransferase esterifies an acyl-group to the sn-1 position of sn-glycerol 3-phosphate to form 1-acyl-sn-glycerol 3-phosphate (lysophosphatidic acid or LPA). The next three steps are localized to the endoplasmic reticulum membrane. The enzyme 1-acyl-sn-glycerol-3-phosphate acyltransferase converts LPA into phosphatidic acid (1,2-diacyl-sn-glycerol 3-phosphate) by esterifying an acyl-group to the sn-2 position of the glycerol backbone. Next, magnesium-dependent phosphatidate phosphatase catalyzes the conversion of phosphatidic acid into diacylglycerol. Last, the enzyme diacylglycerol O-acyltransferase synthesizes triacylglycerol from diacylglycerol and a fatty acyl-CoA.

Reactions:
1. NADH + Dihydroxyacetone phosphate + Hydrogen Ion => NAD + Glycerol 3-phosphate; catalysed by Glycerol-3-phosphate dehydrogenase [NAD(+)], cytoplasmic (GPD1)
2. Heneicosanoyl-CoA + Glycerol 3-phosphate => Coenzyme A + LPA(21:0/0:0); catalysed by Glycerol-3-phosphate acyltransferase 1, mitochondrial (GPAM)
3. LPA(21:0/0:0) + Pentadecanoyl-CoA => Coenzyme A + PA(21:0/15:0); catalysed by 1-acyl-sn-glycerol-3-phosphate acyltransferase alpha (AGPAT1)
4. Water + PA(21:0/15:0) => DG(21:0/15:0/0:0) + Phosphate; catalysed by Phosphatidate phosphatase LPIN1 (LPIN1)
5. Anteisotridecanoyl-CoA + DG(21:0/15:0/0:0) => Coenzyme A + TG(21:0/15:0/a-13:0); catalysed by Diacylglycerol O-acyltransferase 1 (DGAT1)

Linked pathways:
Glycolysis via Dihydroxyacetone phosphate

Proteins:
Glycerol-3-phosphate acyltransferase 1, mitochondrial (GPAM, Q9HCL2); Glycerol-3-phosphate dehydrogenase [NAD(+)], cytoplasmic (GPD1, P21695); 1-acyl-sn-glycerol-3-phosphate acyltransferase alpha (AGPAT1, Q99943); Diacylglycerol O-acyltransferase 1 (DGAT1, O75907); Phosphatidate phosphatase LPIN1 (LPIN1, Q14693)

Metabolites:
Anteisotridecanoyl-CoA; Coenzyme A; DG(21:0/15:0/0:0); Dihydroxyacetone phosphate; Glycerol 3-phosphate; Heneicosanoyl-CoA; Hydrogen Ion; LPA(21:0/0:0); NAD; NADH; PA(21:0/15:0); Pentadecanoyl-CoA; Phosphate; TG(21:0/15:0/a-13:0); Water

References:
PMID 18238778, PMID 21873652, PMID 16214399, PMID 8944226, PMID 24549054, PMID 7772607, PMID 14702039, PMID 17974005